AGORA2 Bacillus cereus HuA4 10: Pyruvate metabolism
Organism: Bacillus cereus HuA4 10
24 reactions and 54 genes.

1. aldehyde dehydrogenase (aminoacetaldehyde, nad[c]) (AACGLYDH), EC 1.2.1.3
   Aminoacetaldehyde + H2O + NAD+ <-> Glycine + 2 H+ + NADH  (cytosol)
   Genes: WP_002148190.1 or WP_002150242.1 or IGC_RS20820 or IGC_RS10685 or WP_002149702.1 or IGC_RS10145

2. (R)-Acetoin racemase (ACTNR)
   (R)-Acetoin <-> (S)-Acetoin  (cytosol)
   Genes: IGC_RS08525 or WP_002146079.1

3. 2-Oxogluterate synthase (AKGS), EC 1.2.4.2, 1.8.1.4, 2.3.1.61
   CO2 + NADH + Succinyl-CoA -> 2-Oxoglutarate + CoA + NAD+  (cytosol)
   Genes: IGC_RS20915 or IGC_RS20920

4. alcohol dehydrogenase (glycerol) (ALCD19), EC 1.1.1.1
   D-Glyceraldehyde + H+ + NADH <-> Glycerol + NAD+  (cytosol)
   Genes: IGC_RS14075 or IGC_RS16205 or WP_002148280.1 or WP_002147533.1 or WP_002150132.1 or WP_002146436.1 or WP_002147698.1 or IGC_RS05890

5. alcohol dehydrogenase (butanol) (ALCD4), EC 1.1.1.-
   butanol + NAD+ <-> Butanal + H+ + NADH  (cytosol)
   Genes: (IGC_RS09255 or WP_002146196.1) and unknown gene

6. S lactate acetaldehyde lyase formate forming (LACL)
   L-lactate -> Acetaldehyde + Formate  (cytosol)
   Genes: IGC_RS17985

7. acetaldehyde dehydrogenase (acetylating) (ACALD), EC 1.2.1.10
   Acetaldehyde + CoA + NAD+ <-> Acetyl-CoA + H+ + NADH  (cytosol)
   Genes: WP_002148503.1 or IGC_RS05890

8. Acetyl-CoA:carbon-dioxide ligase (ADP-forming) (ACCOACL), EC 6.4.1.2
   Acetyl-CoA + Carboxybiotin-carboxyl-carrier protein -> Holocarboxylase (biotin covalent bound to Lys residue of apoC) + Malonyl-CoA  (cytosol)
   Genes: IGC_RS04635 and (IGC_RS12320 or IGC_RS04640)

9. phosphotransacetylase (PTAr), EC 2.3.1.8
   Acetyl-CoA + phosphate <-> Acetyl phosphate + CoA  (cytosol)
   Genes: WP_002144665.1 or IGC_RS00885

10. acetate kinase (ACKr), EC 2.7.2.1
   Acetate + ATP <-> Acetyl phosphate + ADP  (cytosol)
   Genes: WP_002145389.1 or IGC_RS04460

11. L-Lactate dehydrogenase, irreversible (L_LACD)
   2 Ferricytochrome c + L-lactate -> 2 Ferrocytochrome C + 2 H+ + Pyruvate  (cytosol)
   Genes: WP_002148741.1 or IGC_RS02610 or WP_002145039.1 or IGC_RS03255 or IGC_RS17805 or WP_002112560.1

12. 2-aceto-2-hydroxybutanoate synthase (ACHBS), EC 2.2.1.6
   2-Oxobutanoate + H+ + Pyruvate -> (S)-2-Aceto-2-hydroxybutanoate + CO2  (cytosol)
   Genes: WP_002150294.1 or WP_002149525.1

13. 4-hydroxy-2-oxohexanoate pyruvate-lyase (propanal-forming) (HOHPL)
   Propanal + Pyruvate <-> 4-Hydroxy-2-oxohexanoate  (cytosol)
   Genes: WP_002148502.1 or IGC_RS17065

14. D-Lactate Dehydrogenase (LDH_D), EC 1.1.1.28
   D-lactate + NAD+ <-> H+ + NADH + Pyruvate  (cytosol)

15. pyruvate formate lyase (PFL), EC 2.3.1.54
   CoA + Pyruvate -> Acetyl-CoA + Formate  (cytosol)
   Genes: IGC_RS26885 or IGC_RS26890

16. pyruvate oxidase (POX), EC 1.2.2.2
   H2O + Pyruvate + Ubiquinone-8 -> Acetate + CO2 + Ubiquinol-8  (cytosol)
   Genes: IGC_RS15640

17. pyruvate decarboxylase (PYRDC), EC 4.1.1.1
   H+ + Pyruvate -> Acetaldehyde + CO2  (cytosol)
   Genes: IGC_RS14340 or IGC_RS14340

18. pyruvate oxidase (PYROX), EC 1.2.3.3
   H+ + O2 + phosphate + Pyruvate -> Acetyl phosphate + CO2 + Hydrogen peroxide  (cytosol)
   Genes: WP_002148058.1

19. L-Lactate dehydrogenase (ubiquinone) (L_LACD2), EC 1.1.2.3
   L-lactate + Ubiquinone-8 -> Pyruvate + Ubiquinol-8  (cytosol)
   Genes: IGC_RS03255 or WP_002112560.1 or IGC_RS17805 or WP_002145039.1 or IGC_RS02610 or WP_002148741.1

20. L-Lactate dehydrogenase (menaquinone) (L_LACD3), EC 1.1.2.3
   L-lactate + Menaquinone 8 -> Menaquinol 8 + Pyruvate  (cytosol)
   Genes: IGC_RS02610 or WP_002145039.1 or WP_002148741.1 or IGC_RS03255 or WP_002112560.1 or IGC_RS17805

21. Malic Enzyme (NADP) (ME2), EC 1.1.1.40
   L-malate + NADP+ -> CO2 + NADPH + Pyruvate  (cytosol)
   Genes: IGC_RS27705 or IGC_RS04625

22. Methylglyoxal Synthase (MGSA), EC 4.2.3.3
   Dihydroxyacetone phosphate -> methylglyoxal + phosphate  (cytosol)
   Genes: IGC_RS19580 or WP_002149322.1

23. Lactoylglutathione Lyase (LGTHL), EC 4.4.1.5
   Reduced glutathione + methylglyoxal -> (R)-S-lactoylglutathionate(1-)  (cytosol)
   Genes: IGC_RS23050 or WP_002150378.1 or IGC_RS01685 or IGC_RS28395 or IGC_RS11835

24. Hydroxyacylglutathione Hydrolase (GLYOX), EC 3.1.2.6
   H2O + (R)-S-lactoylglutathionate(1-) -> Reduced glutathione + H+ + D-lactate  (cytosol)
   Genes: IGC_RS07120